Fatty Acid Metabolism in an organism or community that the file does not name
Subsystem of SRR9206081.asm1 (Gibbons-Lab/2021_microbiome_course_data), a genome-scale metabolic model of an organism or community that the file does not name. It holds 59 reactions and 12 genes.
The model file names no subsystems; reactions are grouped by the subsystem or pathway that their identifiers have in BiGG, VMH, KEGG or MetaCyc, so a group may be only a fragment of its pathway.

- H2O + Nona 2 enoyl CoA <=> 3 Hydroxynonanoyl CoA in the cytosol. 3 hydroxyacyl CoA dehydratase  3 hydroxynonanoyl CoA, encoded by k141_96_13.
- 3 Hydroxynonanoyl CoA + NAD+ => 3 Oxononanoyl CoA + H+ + NADH in the cytosol. 3 hydroxyacyl CoA dehydrogenase  3 oxononaryl CoA, encoded by k141_110_67.
- 6 acetylthiohex 2 enoyl CoA + H2O <=> 3 Hydroxy 6 acetylthiohexanoyl CoA in the cytosol. 3 hydroxyacyl CoA dehydratase  3 hydroxy 6 acetylthiohexanoyl CoA, encoded by k141_96_13.
- 3 Hydroxy 6 acetylthiohexanoyl CoA + NAD+ => 3 Oxo 6 acetylthiohexanoyl CoA + H+ + NADH in the cytosol. 3 hydroxyacyl CoA dehydrogenase  3 oxo 6acetylthiohexanoyl CoA, encoded by k141_110_67.
- 3 hydroxy 11Z octadecenyl CoA <=> H2O + Trans cis octadeca 2 11 dienoyl CoA in the cytosol. 3 hydroxyacyl CoA dehydratase  3 hydroxy  11Z  octadecenyl CoA, encoded by k141_96_13.
- FAD + Vaccenyl coenzyme A <=> FADH2 + Trans cis octadeca 2 11 dienoyl CoA in the cytosol. Acyl CoA dehydrogenase  vaccenyl CoA, no gene assigned.
- S 3 hydroxy 7Z tetradecenyl CoA <=> H2O + Trans cis tetradeca 2 7 dienoyl CoA in the cytosol. 3 hydroxyacyl CoA dehydratase  3 hydroxy  7Z  tetradecenyl CoA, encoded by k141_96_13.
- S 3 hydroxy 5Z dodedecenyl CoA <=> Trans cis dodedeca 2 5 dienoyl CoA + H2O in the cytosol. 3 hydroxyacyl CoA dehydratase  3 hydroxy  5Z  dodedecenyl CoA, encoded by k141_96_13.
- 3-hydroxy-(5Z)-dodecenoyl-CoA <=> H2O + Trans cis tetradeca 2 5 dienoyl CoA in the cytosol. 3 hydroxyacyl CoA dehydratase  3 hydroxy  5Z  tetradecenyl CoA, encoded by k141_96_13.
- S 3 hydroxy 5Z 8Z tetradecedienyl CoA <=> H2O + Trans cis cis tetradec 2 5 8 trienoyl CoA in the cytosol. 3 hydroxyacyl CoA dehydratase  3 hydroxy  5Z 8Z  tetradec dienyl CoA, encoded by k141_96_13.
- S 3 hydroxy 6Z dodedecenyl CoA <=> Trans cis dodedec 2 6 dienoyl CoA + H2O in the cytosol. 3 hydroxyacyl CoA dehydratase  3 hydroxy  6Z  dodedecenyl CoA, encoded by k141_96_13.
- 3 Hydroxy 4Z decenoyl CoA <=> 2 trans 4 cis decadienoyl CoA + H2O in the cytosol. 3 hydroxyacyl CoA dehydratase  3 hydroxy  4Z  decenyl CoA, encoded by k141_96_13.
- H2O + Linoleic coenzyme A => CoA + H+ + Linoleic acid (all cis C18:2) n-6 in the cytosol. Linoleoyl-CoA hydrolase (18:2(9Z,12Z)) (EC 3.1.2.2), no gene assigned.
- ATP + CoA + Tetradecenoate (n-C14:1) => AMP + Diphosphate + Tetradecenoyl-CoA (n-C14:1CoA) in the cytosol. Fatty acid  CoA ligase  tetradecenoate (EC 6.2.1.3), encoded by k141_125_41 or k141_125_71 or k141_49_140 or k141_99_50.
- ATP [cytosol] + CoA [cytosol] + H+ [periplasm] + Vaccenic acid [periplasm] => AMP [cytosol] + H+ [cytosol] + Diphosphate [cytosol] + Vaccenyl coenzyme A [cytosol]. Fatty acid CoA ligase  octadecenoate transport via vectoral Co A coupling, encoded by k141_125_41 or k141_2_9.
- H2O + Vaccenyl coenzyme A => CoA + H+ + Vaccenic acid in the cytosol. Palmitoyl Coenzyme A Hydrolase, no gene assigned.
- ATP + CoA + Hexanoate (n-C6:0) => AMP + Hexanoyl-CoA (n-C6:0CoA) + Diphosphate in the cytosol. Fatty acid  CoA ligase  hexanoate, encoded by k141_125_41.
- ATP [cytosol] + CoA [cytosol] + H+ [periplasm] + Heptanoate [periplasm] => AMP [cytosol] + H+ [cytosol] + Heptanoyl-COA [cytosol] + Diphosphate [cytosol]. Fatty acid  CoA ligase  heptanoate transport via vectoral Co A coupling, encoded by k141_125_41 or k141_2_9.
- FAD + Heptanoyl-COA + 2 H+ <=> FADH2 + Hep 2 enoyl CoA in the cytosol. Acyl CoA dehydrogenase  heptanoyl CoA, no gene assigned.
- H2O + Hep 2 enoyl CoA <=> 3 Hydroxyheptanoyl CoA in the cytosol. 3 hydroxyacyl CoA dehydratase  3 hydroxyheptanoyl CoA, encoded by k141_96_13.
- 3 Hydroxyheptanoyl CoA + NAD+ => 3 oxoheptanoyl CoA + H+ + NADH in the cytosol. 3 hydroxyacyl CoA dehydrogenase   3 oxoheptaryl CoA, encoded by k141_110_67.
- 3 oxoheptanoyl CoA + CoA => Acetyl-CoA + Pentanoyl-CoA in the cytosol. Acetyl CoA C acyltransferase  3 oxoheptaryl CoA, no gene assigned.
- Acetyl-CoA + 8 H+ + 3 Malonyl CoA + 6 NADPH => 3 CO2 + 4 CoA + 2 H2O + 6 NADP+ + Octanoate (n-C8:0) in the cytosol. Fatty acid synthase  n C80   lumped reaction (EC 2.3.1.85), encoded by k141_2_26.
- 3 H+ + Malonyl CoA + 2 NADPH + Octanoate (n-C8:0) => CO2 + CoA + Decanoate (n-C10:0) + H2O + 2 NADP+ in the cytosol. Fatty acid synthase  n C100 (EC 2.3.1.85), encoded by k141_2_26.
- Decanoate (n-C10:0) + 3 H+ + Malonyl CoA + 2 NADPH => CO2 + CoA + Dodecanoate (n-C12:0) + H2O + 2 NADP+ in the cytosol. Fatty acid synthase  n C120 (EC 2.3.1.85), encoded by k141_2_26.
- Dodecanoate (n-C12:0) + 3 H+ + Malonyl CoA + 2 NADPH => CO2 + CoA + H2O + 2 NADP+ + Tetradecanoate (n-C14:0) in the cytosol. Fatty acid synthase  n C140 (EC 2.3.1.85), encoded by k141_2_26 or k141_62_3.
- 3 H+ + Malonyl CoA + 2 NADPH + Tetradecanoate (n-C14:0) => CO2 + CoA + H2O + Hexadecanoate (n-C16:0) + 2 NADP+ in the cytosol. Fatty acid synthase  n C160 (EC 2.3.1.85), encoded by k141_2_26.
- 3 H+ + Hexadecanoate (n-C16:0) + Malonyl CoA + 2 NADPH => CO2 + CoA + H2O + 2 NADP+ + Octadecanoate (n-C18:0) in the cytosol. Fatty acid synthase  n C180 (EC 2.3.1.85), encoded by k141_2_26.
- ATP + 9 CoA + 8 FAD + 8 H2O + 8 NAD+ + Octadecanoate (n-C18:0) => 9 Acetyl-CoA + AMP + 8 FADH2 + 8 H+ + 8 NADH + Diphosphate in the cytosol. Fatty acid oxidation (octadecanoate), no gene assigned.
- 4 H+ + Hexadecanoate (n-C16:0) + Malonyl CoA + 3 NADPH + O2 => CO2 + CoA + 3 H2O + 3 NADP+ + Octadecenoate (n-C18:1) in the cytosol. Fatty acid synthase  n C181, encoded by k141_2_26.
- 4 H+ + Malonyl CoA + 3 NADPH + O2 + Tetradecanoate (n-C14:0) => CO2 + CoA + 3 H2O + Hexadecenoate (n-C16:1) + 3 NADP+ in the cytosol. Fatty acid synthase  n C161, encoded by k141_2_26.
- ATP + CoA + Dodecanoate (n-C12:0) => AMP + Dodecanoyl-CoA (n-C12:0CoA) + Diphosphate in the cytosol. Long-Chain-Fatty-Acid Coenzyme A Ligase, encoded by k141_125_41 or k141_125_71 or k141_49_140 or k141_99_50.
- H2O + Pentanoyl-CoA => CoA + H+ + Pentanoate in the cytosol. Fatty acid CoA thioesterase  pentanoate, no gene assigned.
- ATP + CoA + Pentanoate => AMP + Diphosphate + Pentanoyl-CoA in the cytosol. Fatty acid  CoA ligase  pentanoate, encoded by k141_125_41.
- H2O + Heptanoyl-COA => CoA + H+ + Heptanoate in the cytosol. Fatty acid CoA thioesterase  heptanoate, no gene assigned.
- ATP + CoA + Heptanoate => AMP + Heptanoyl-COA + Diphosphate in the cytosol. Acyl-CoA synthetase (7:0), encoded by k141_125_41 or k141_99_50.
- ATP [cytosol] + CoA [cytosol] + H+ [periplasm] + 10 Phenyldecanoic acid [periplasm] => AMP [cytosol] + H+ [cytosol] + Phenyl Decanoyl CoA Phe C100CoA [cytosol] + Diphosphate [cytosol]. Fatty acid  CoA ligase  Phenyl decanoate transport via vectoral Co A coupling, encoded by k141_125_41 or k141_2_9.
- FAD + Phenyl Decanoyl CoA Phe C100CoA + 2 H+ <=> FADH2 + Phenyl deca 2 enoyl CoA in the cytosol. Acyl CoA dehydrogenase  Phenyldecanoyl CoA, encoded by k141_85_3.
- ATP [cytosol] + CoA [cytosol] + H+ [periplasm] + 5 phenylvaleric acid [periplasm] => AMP [cytosol] + H+ [cytosol] + Diphosphate [cytosol] + Phenyl Pentanoyl CoA Phe C50CoA [cytosol]. Fatty acid  CoA ligase  Phenyl pentanoate transport via vectoral Co A coupling, encoded by k141_125_41 or k141_2_9.
- FAD + Phenyl Pentanoyl CoA Phe C50CoA + 2 H+ <=> FADH2 + Phenyl pent 2 enoyl CoA in the cytosol. Acyl CoA dehydrogenase  Phenylpentanoyl CoA, encoded by k141_85_3.
- ATP [cytosol] + CoA [cytosol] + H+ [periplasm] + 6 Phenylhexanoic acid [periplasm] => AMP [cytosol] + H+ [cytosol] + Phenyl Hexanoyl CoA Phe C160CoA [cytosol] + Diphosphate [cytosol]. Fatty acid  CoA ligase  Phenyl hexanoate transport via vectoral Co A coupling, encoded by k141_125_41 or k141_2_9.
- FAD + Phenyl Hexanoyl CoA Phe C160CoA + 2 H+ <=> FADH2 + Phenyl hexa 2 enoyl CoA in the cytosol. Acyl CoA dehydrogenase  Phenylhexanoyl CoA, encoded by k141_85_3.
- ATP [cytosol] + CoA [cytosol] + H+ [periplasm] + 7 Phenylheptanoic acid [periplasm] => AMP [cytosol] + H+ [cytosol] + Phenyl Heptanoyl CoA Phe C70CoA [cytosol] + Diphosphate [cytosol]. Fatty acid  CoA ligase  Phenyl heptanoate transport via vectoral Co A coupling, encoded by k141_125_41 or k141_2_9.
- FAD + Phenyl Heptanoyl CoA Phe C70CoA + 2 H+ <=> FADH2 + Phenyl hepta 2 enoyl CoA in the cytosol. Acyl CoA dehydrogenase  Phenylheptanoyl CoA, encoded by k141_85_3.
- ATP [cytosol] + CoA [cytosol] + H+ [periplasm] + 8 Phenyloctanoic acid [periplasm] => AMP [cytosol] + H+ [cytosol] + Phenyl Octanoyl CoA Phe C80CoA [cytosol] + Diphosphate [cytosol]. Fatty acid  CoA ligase  Phenyl octanoate transport via vectoral Co A coupling, encoded by k141_125_41 or k141_2_9.
- FAD + Phenyl Octanoyl CoA Phe C80CoA + 2 H+ <=> FADH2 + Phenyl octa 2 enoyl CoA in the cytosol. Acyl CoA dehydrogenase  Phenyloctanoyl CoA, encoded by k141_85_3.
- ATP [cytosol] + CoA [cytosol] + H+ [periplasm] + 9 Phenylnonanoic acid [periplasm] => AMP [cytosol] + H+ [cytosol] + Phenyl nonanoyl CoA Phe C90CoA [cytosol] + Diphosphate [cytosol]. Fatty acid  CoA ligase  Phenyl nonanoate transport via vectoral Co A coupling, encoded by k141_125_41 or k141_2_9.
- FAD + Phenyl nonanoyl CoA Phe C90CoA + 2 H+ <=> FADH2 + Phenyl nona 2 enoyl CoA in the cytosol. Acyl CoA dehydrogenase  Phenylnonanoyl CoA, encoded by k141_85_3.
- 3 hydroxy 11Z octadecenyl CoA + NAD+ => 3 oxo 11Z octadecenyl CoA + H+ + NADH in the cytosol. 3 hydroxyacyl CoA dehydrogenase  3 oxo  11Z  octadecenyl CoA, encoded by k141_110_67.
- 3 oxo 11Z octadecenyl CoA + CoA => Acetyl-CoA + Hexadecenoyl-CoA (n-C16:1CoA) in the cytosol. Acetyl CoA C acyltransferase  cis hexadec 9 enoyl CoA, no gene assigned.
- S 3 hydroxy 7Z tetradecenyl CoA + NAD+ => 3 oxo 7Z tetradecenyl CoA + H+ + NADH in the cytosol. 3 hydroxyacyl CoA dehydrogenase  3 oxo  7Z  tetradecenyl CoA, encoded by k141_110_67.
- S 3 hydroxy 5Z dodedecenyl CoA + NAD+ => 3 oxo 5Z dodedecenyl CoA + H+ + NADH in the cytosol. 3 hydroxyacyl CoA dehydrogenase  3 oxo  5Z  dodedecenyl CoA, encoded by k141_110_67.
- 3-hydroxy-(5Z)-dodecenoyl-CoA + NAD+ => 3 oxo 5Z tetradecenyl CoA + H+ + NADH in the cytosol. 3 hydroxyacyl CoA dehydrogenase  3 oxo  5Z  tetradecenyl CoA, encoded by k141_110_67.
- S 3 hydroxy 5Z 8Z tetradecedienyl CoA + NAD+ => 3 oxo 5Z 8Z tetradec dienyl CoA + H+ + NADH in the cytosol. 3 hydroxyacyl CoA dehydrogenase  3 oxo  5Z 8Z  tetradec dienyl CoA, encoded by k141_110_67.
- S 3 hydroxy 6Z dodedecenyl CoA + NAD+ => 3 oxo 6Z dodedecenyl CoA + H+ + NADH in the cytosol. 3 hydroxyacyl CoA dehydrogenase  3 oxo  6Z  dodedecenyl CoA, encoded by k141_110_67.
- 3 Hydroxy 4Z decenoyl CoA + NAD+ => 3 oxo 4Z decenoyl CoA + H+ + NADH in the cytosol. 3 hydroxyacyl CoA dehydrogenase  3 oxo  4Z  decenyl CoA, encoded by k141_110_67.
- H+ + Malonyl CoA => Acetyl-CoA + CO2 in the cytosol. Malonyl-CoA Decarboxylase cytoplasmic (EC 4.1.1.9), encoded by k141_22_27 and k141_57_60.
- H2O + Nonanoyl CoA => CoA + H+ + Nonanoate in the cytosol. Fatty acid CoA thioesterase  nonanoate, no gene assigned.
- ATP + CoA + Nonanoate => AMP + Nonanoyl CoA + Diphosphate in the cytosol. Fatty acid  CoA ligase  nonanoic acid, encoded by k141_125_41.